One subsystem of AGORA 1.03 Pseudobutyrivibrio ruminis AD2017, a genome-scale metabolic model of Pseudobutyrivibrio ruminis AD2017: 3 reactions and 4 genes.

1. Alanyl Aminopeptidase (Cys-Gly), EC 3.4.11.1, 3.4.11.2, 3.4.11.23
   L-cysteinylglycine + H2O -> L-cysteine + Glycine  (cytosol)
   Genes: (g.208698.CDS.296 or g.208698.CDS.1066) or g.208698.CDS.2353

2. Gamma-glutamyltransferase
   L-cysteinylglycine + L-glutamate(1-) -> Reduced glutathione + H2O  (cytosol)
   Genes: unknown gene

3. Glutathione Peroxidase
   2 Reduced glutathione + Hydrogen peroxide -> Oxidized glutathione + 2 H2O  (cytosol)
   Genes: g.208698.CDS.2473 or g.208698.CDS.2473

Subsystem: Glutathione metabolism